MetaCyc:thiazole component of thiamine diphosphate biosynthesis III in an organism or community that the file does not name
Subsystem of Model Exported from COBRA Toolbox (emilpaulitz/PCM), a genome-scale metabolic model of an organism or community that the file does not name. It holds 3 reactions and 1 gene.

reaction | equation | compartment | EC | gene rule | PMID
NAD+:glycine ADP-D-ribosyltransferase (dehydroalanine-producing) | NAD+ + Glycine + H+, proton + [Protein]-L-cysteine => 3 H2O, water + ADP-5-ethyl-4-methylthiazole-2-carboxylate + Nicotinamide + [Protein]-dehydroalanine | chloroplast | 2.4.2.60 | At5g54770 | -
R10711 | H2O, water + ADP-5-ethyl-4-methylthiazole-2-carboxylate <=> Adenosine 5-monophosphate + 2 H+, proton + 2-(2-Carboxy-4-methylthiazol-5-yl)ethyl phosphate | chloroplast | - | At5g54770 | -
unknown reaction; added to make thiamine phostphate biosynthesis possible | H+, proton + Hydrosulfide + [Protein]-dehydroalanine => [Protein]-L-cysteine | chloroplast | - | - | -